# De Novo Triacylglycerol Biosynthesis TG(18:1(9Z)/18:4(6Z,9Z,12Z,15Z)/22:6(4Z,7Z,10Z,13Z,16Z,19Z)) (SMP0022497, PW023372)

Organism: Homo sapiens
Category: Metabolic

## Summary
A triglyceride (TG, triacylglycerol, TAG, or triacylglyceride) is an ester derived from glycerol and three fatty acids. Triglycerides are the main constituents of body fat in humans and other animals, as well as vegetable fat. They are also present in the blood to enable the bidirectional transference of adipose fat and blood glucose from the liver, and are a major component of human skin oils. (Wikipedia) De novo biosynthesis of triglycerides is also known as the phosphatidic acid pathway, and it is mainly associated with the liver and adipose tissue. All membrane-localized enzymes are coloured dark green in the image. First, dihydroxyacetone phosphate (or glycerone phosphate) from glycolysis is used by the cytosolic enzyme glycerol-3-phosphate dehydrogenase [NAD(+)] to synthesize sn-glycerol 3-phosphate. Second, the mitochondrial outer membrane enzyme glycerol-3-phosphate acyltransferase esterifies an acyl-group to the sn-1 position of sn-glycerol 3-phosphate to form 1-acyl-sn-glycerol 3-phosphate (lysophosphatidic acid or LPA). The next three steps are localized to the endoplasmic reticulum membrane. The enzyme 1-acyl-sn-glycerol-3-phosphate acyltransferase converts LPA into phosphatidic acid (1,2-diacyl-sn-glycerol 3-phosphate) by esterifying an acyl-group to the sn-2 position of the glycerol backbone. Next, magnesium-dependent phosphatidate phosphatase catalyzes the conversion of phosphatidic acid into diacylglycerol. Last, the enzyme diacylglycerol O-acyltransferase synthesizes triacylglycerol from diacylglycerol and a fatty acyl-CoA.

## Reactions
1. NADH + Dihydroxyacetone phosphate + Hydrogen Ion => NAD + Glycerol 3-phosphate; catalyst: Glycerol-3-phosphate dehydrogenase [NAD(+)], cytoplasmic (GPD1)
2. Oleoyl-CoA + Glycerol 3-phosphate => Coenzyme A + LPA(18:1(9Z)/0:0); catalyst: Glycerol-3-phosphate acyltransferase 1, mitochondrial (GPAM)
3. LPA(18:1(9Z)/0:0) + Stearidonoyl-CoA => Coenzyme A + PA(18:1(9Z)/18:4(6Z,9Z,12Z,15Z)); catalyst: 1-acyl-sn-glycerol-3-phosphate acyltransferase alpha (AGPAT1)
4. Water + PA(18:1(9Z)/18:4(6Z,9Z,12Z,15Z)) => DG(18:1(9Z)/18:4(6Z,9Z,12Z,15Z)/0:0) + Phosphate; catalyst: Phosphatidate phosphatase LPIN1 (LPIN1)
5. Docosahexaenoyl-CoA + DG(18:1(9Z)/18:4(6Z,9Z,12Z,15Z)/0:0) => Coenzyme A + TG(18:1(9Z)/18:4(6Z,9Z,12Z,15Z)/22:6(4Z,7Z,10Z,13Z,16Z,19Z)); catalyst: Diacylglycerol O-acyltransferase 1 (DGAT1)

## Linked pathways
Glycolysis via Dihydroxyacetone phosphate

## Proteins
Glycerol-3-phosphate acyltransferase 1, mitochondrial (GPAM, Q9HCL2); Glycerol-3-phosphate dehydrogenase [NAD(+)], cytoplasmic (GPD1, P21695); 1-acyl-sn-glycerol-3-phosphate acyltransferase alpha (AGPAT1, Q99943); Diacylglycerol O-acyltransferase 1 (DGAT1, O75907); Phosphatidate phosphatase LPIN1 (LPIN1, Q14693)

## Metabolites
Coenzyme A; DG(18:1(9Z)/18:4(6Z,9Z,12Z,15Z)/0:0); Dihydroxyacetone phosphate; Docosahexaenoyl-CoA; Glycerol 3-phosphate; Hydrogen Ion; LPA(18:1(9Z)/0:0); NAD; NADH; Oleoyl-CoA; PA(18:1(9Z)/18:4(6Z,9Z,12Z,15Z)); Phosphate; Stearidonoyl-CoA; TG(18:1(9Z)/18:4(6Z,9Z,12Z,15Z)/22:6(4Z,7Z,10Z,13Z,16Z,19Z)); Water

## References
PMID 18238778, PMID 21873652, PMID 16214399, PMID 8944226, PMID 24549054, PMID 7772607, PMID 14702039, PMID 17974005